filtered-Reactions.tbl (DriesClose/Validation-PaRMMoSaHN): purine deoxyribonucleosides salvage
Organism: an organism or community that the file does not name
5 reactions and 6 genes.

- ADP + 2'-Deoxy-5-hydroxymethylcytidine-5'-diphosphate <-> H+ + ATP + 5-Hydroxymethyldeoxycytidylate in the cytosol. ATP:5-hydroxymethyldeoxycytidylate phosphotransferase (EC 2.7.4.13, 2.7.4.12), encoded by MAHDIM_11015.
- H+ + ATP + dAMP <-> ADP + dADP in the cytosol. ATP:dAMP phosphotransferase (EC 2.7.4.3), encoded by MAHDIM_11015 or MAHDIM_11880.
- H+ + ATP + dGMP <-> ADP + dGDP in the cytosol. ATP:(d)GMP phosphotransferase (EC 2.7.4.8), encoded by MAHDIM_11015.
- H+ + ATP + dTMP <-> ADP + dTDP in the cytosol. ATP:dTMP phosphotransferase (EC 2.7.4.12, 2.7.4.13, 2.7.4.9), encoded by MAHDIM_02620 or MAHDIM_11015.
- ATP + Deoxynucleoside <-> ADP + Deoxynucleoside 5'-phosphate in the cytosol. ATP:deoxynucleoside 5'-phosphotransferase (EC 2.7.1.74, 2.7.1.76, 2.7.1.145), encoded by MAHDIM_02875 or MAHDIM_06595 or MAHDIM_07100.

Genes: MAHDIM_11015, MAHDIM_11880, MAHDIM_02620, MAHDIM_02875, MAHDIM_06595, MAHDIM_07100